AGORA2 Mycoplasma pneumoniae M129: Aminosugar metabolism
Organism: Mycoplasma pneumoniae M129
3 reactions and 4 genes.
Reactions are grouped by the subsystem they have in other AGORA2 strains.

1. UDPglucosamine 4-epimerase (G4E)
   UDP-glucosamine <-> UDP-galactosamine  (cytoplasm)
   Genes: NP_109945.1 or MPN257

2. UDP-N-Acetylglucosamine 4-Epimerase (UAG4E), EC 5.1.3.7
   UDP-N-acetyl-alpha-D-glucosamine(2-) <-> UDP-N-acetyl-D-galactosamine(2-)  (cytoplasm)
   Genes: NP_109945.1 or MPN257
   MetaNetX MNXR55978

3. UDPgalactopyranose mutase (UDPGALM), EC 5.4.99.9
   UDP-D-galactose(2-) -> UDP-D-galacto-1,4-furanose  (cytoplasm)
   Genes: MPN278 or NP_109966.1
   MetaNetX MNXR55999